Path2Models BMID000000140965: Reactions with no subsystem (part 5 of 6)
Organism: Verrucosispora maris (strain AB-18-032)
918 reactions and 753 genes.

reaction | equation | compartment | EC | gene rule | PMID
MNXR61623_i | acetoacetate + butanoyl-CoA <=> butyrate + acetoacetyl-CoA | intracellular | 2.8.3.9 | - | -
MNXR10776_i | H(+) + butyrate + 1,2-dibutyrin <=> tributyrin + H2O | intracellular | 3.1.1.13, 3.1.1.2, 3.1.1.3 | MetaCyc_GI1P_2632_MONOMER or MetaCyc_GI1P_4394_MONOMER | -
MNXR36946_i | H2O + ribonucleoside triphosphate <=> H(+) + diphosphate(3-) + a nucleoside monophosphate | intracellular | 3.6.1.19 | MetaCyc_GI1P_1185_MONOMER or MetaCyc_GI1P_936_MONOMER | -
MNXR38004_i | a nucleoside monophosphate <=> mutated tRNA | intracellular | 3.1.13.1 | MetaCyc_GI1P_4590_MONOMER | -
MNXR37944_i | a tRNA precursor with a 5' extension and a long 3' trailer <=> a tRNA precursor with a 5' extension + a nucleoside monophosphate | intracellular | 3.1.13.1 | MetaCyc_GI1P_4590_MONOMER | -
MNXR37999_i | ribonucleoside diphosphate + a tRNA precursor with a 5' extension <=> a tRNA precursor with a 5' extension and a short 3' extension + phosphate | intracellular | 2.7.7.56 | MetaCyc_GI1P_1184_MONOMER | -
MNXR24313_i | a polycistronic tRNA precursor <=> a tRNA precursor with a 5' extension and a short 3' extension + a polycistronic tRNA precursor | intracellular | 3.1.26.12 | MetaCyc_GI1P_4785_MONOMER or MetaCyc_GI1P_5504_MONOMER | -
MNXR37998_i | a tRNA precursor with a 5' extension and a long 3' trailer <=> a tRNA precursor with a 5' extension and a short 3' extension + a nucleoside monophosphate | intracellular | 3.1.13.1 | MetaCyc_GI1P_4590_MONOMER or MetaCyc_GI1P_4785_MONOMER or MetaCyc_GI1P_5504_MONOMER | -
MNXR19665_i | a tRNA precursor with a 5' extension and a short 3' extension <=> a single-stranded RNA + a tRNA precursor with a short 3' extension | intracellular | 3.1.26.5 | MetaCyc_GI1P_4785_MONOMER or MetaCyc_GI1P_5504_MONOMER or MetaCyc_GI1P_6008_MONOMER | -
MNXR19661_i | RNase E degradation substrate mRNA <=> a single-stranded RNA | intracellular | 3.1.26.12 | MetaCyc_GI1P_4785_MONOMER or MetaCyc_GI1P_5504_MONOMER | -
MNXR24321_i | RNase E mRNA processing substrate <=> RNase E processing product mRNA + a single-stranded RNA | intracellular | 3.1.26.12 | MetaCyc_GI1P_4785_MONOMER or MetaCyc_GI1P_5504_MONOMER | -
MNXR24322_i | 5S rRNA + 2 a single-stranded RNA <=> 9S rRNA | intracellular | 3.1.26.12 | MetaCyc_GI1P_4785_MONOMER or MetaCyc_GI1P_5504_MONOMER | -
MNXR19663_i | RNase III mRNA processing substrate <=> RNase III processing product mRNA + 2 a single-stranded RNA | intracellular | 3.1.26.3 | MetaCyc_GI1P_1404_MONOMER or MetaCyc_GI1P_4785_MONOMER or MetaCyc_GI1P_5504_MONOMER | -
MNXR24308_i | a tRNA precursor with a 5' extension <=> a single-stranded RNA + an uncharged tRNA | intracellular | 3.1.26.5 | MetaCyc_GI1P_4785_MONOMER or MetaCyc_GI1P_5504_MONOMER | -
MNXR24323_i | RNase G degradation substrate mRNA <=> 2 a single-stranded RNA | intracellular | 3.1.26.12 | MetaCyc_GI1P_4785_MONOMER or MetaCyc_GI1P_5504_MONOMER | -
MNXR38000_i | ribonucleoside diphosphate + an uncharged tRNA <=> a tRNA precursor with a short 3' extension + phosphate | intracellular | 2.7.7.56 | MetaCyc_GI1P_1184_MONOMER | -
MNXR38002_i | a tRNA precursor with a short 3' extension <=> an uncharged tRNA + a nucleoside monophosphate | intracellular | 3.1.13.5 | - | -
MNXR62054_i | H2O + a dinucleotide (nucleic acid) <=> 2 H(+) + 2 a nucleoside monophosphate | intracellular | 3.6.1.9 | MetaCyc_GI1P_2887_MONOMER or MetaCyc_GI1P_4461_MONOMER or MetaCyc_GI1P_4698_MONOMER | -
MNXR36848_i | a nucleoside monophosphate <=> RNase II degradation substrate mRNA | intracellular | 3.1.13.1 | MetaCyc_GI1P_4590_MONOMER or MetaCyc_GI1P_4785_MONOMER or MetaCyc_GI1P_5504_MONOMER | -
MNXR61639_i | H2O + oligonucleotide <=> a nucleoside monophosphate | intracellular | 3.1.13.3 | MetaCyc_GI1P_1219_MONOMER | -
MNXR61637_i | H2O + single-stranded DNA <=> a single-stranded oligodeoxyribonucleotide + a nucleoside monophosphate | intracellular | 3.1.11.6 | MetaCyc_GI1P_915_MONOMER or MetaCyc_GI1P_918_MONOMER | -
MNXR38001_i | a tRNA precursor with a 5' extension and a short 3' extension <=> a tRNA precursor with a 5' extension + a nucleoside monophosphate | intracellular | 3.1.13.5 | - | -
MNXR37948_i | DNA <=> a nucleoside monophosphate | intracellular | 3.1.11.- | MetaCyc_GI1P_4186_MONOMER | -
MNXR61655_i | H2O + a RNA-DNA hybrid <=> DNA + a nucleoside monophosphate | intracellular | 3.1.26.4 | MetaCyc_GI1P_1433_MONOMER or MetaCyc_GI1P_3312_MONOMER or MetaCyc_GI1P_3412_MONOMER | -
MNXR36914_i | DNA + 2,6-diamino-5-formamido-4-hydroxypyrimidine <=> a DNA containing ring-opened 7-methylguanine + H2O | intracellular | 3.2.2.23 | MetaCyc_GI1P_5908_MONOMER or MetaCyc_GI1P_1405_MONOMER | -
MNXR61647_i | H2O + DNA <=> a 5'-phospho terminated DNA + a 3'-hydroxy terminated DNA | intracellular | 3.1.21.7 | MetaCyc_GI1P_1457_MONOMER | -
MNXR59141_i: Deoxynucleoside triphosphate:DNA deoxynucleotidyltransferase | 2'-deoxyribonucleoside triphosphate + DNA <=> diphosphate(3-) + DNA | intracellular | 2.7.7.31, 2.7.7.49, 2.7.7.7 | MetaCyc_GI1P_385_MONOMER or MetaCyc_GI1P_4186_MONOMER or MetaCyc_GI1P_4351_MONOMER or MetaCyc_GI1P_4460_MONOMER or MetaCyc_GI1P_4659_MONOMER or MetaCyc_GI1P_4768_MONOMER or MetaCyc_GI1P_5758_MONOMER or MetaCyc_GI1P_2045_MONOMER or MetaCyc_GI1P_3324_MONOMER or MetaCyc_GI1P_4463_MONOMER or MetaCyc_GI1P_6011_MONOMER | -
MNXR24126_i | diphosphate(3-) + AMP + a tRNA 2-thiouridine34 + a [TusE sulfur carrier protein]-L-cysteine <=> a tRNA uridine34 + a [TusE sulfur carrier protein]-S-sulfanylcysteine + ATP | intracellular | - | MetaCyc_GI1P_1322_MONOMER | -
MNXR4373_i: diphosphate phosphohydrolase | H(+) + 2 phosphate <=> diphosphate(3-) + H2O | intracellular | 3.6.1.1 | MetaCyc_GI1P_5688_MONOMER or MetaCyc_GI1P_375_MONOMER | -
MNXR63392_i | Dimethylallyl diphosphate + 3-methyl-1-(2,4,6-trihydroxyphenyl)butan-1-one <=> H(+) + 4-prenylphlorisovalerophenone + diphosphate(3-) | intracellular | 2.5.1.- | MetaCyc_GI1P_291_MONOMER or MetaCyc_GI1P_1263_MONOMER | -
MNXR63391_i | diphosphate(3-) + diprenylphlorisovalerophenone <=> 4-prenylphlorisovalerophenone + Dimethylallyl diphosphate | intracellular | 2.5.1.- | MetaCyc_GI1P_291_MONOMER or MetaCyc_GI1P_1263_MONOMER | -
MNXR63394_i | diphosphate(3-) + diprenylphlorisobutyrophenone <=> 4-prenylphlorisobutyrophenone + Dimethylallyl diphosphate | intracellular | 2.5.1.- | MetaCyc_GI1P_291_MONOMER or MetaCyc_GI1P_1263_MONOMER | -
MNXR62071_i | ATP + messenger RNA <=> diphosphate(3-) + messenger RNA | intracellular | 2.7.7.19 | MetaCyc_GI1P_5990_MONOMER | -
MNXR8828_i: GTP:GTP guanylyltransferase | 2 diphosphate(3-) + c-di-GMP(2-) <=> 2 GTP | intracellular | 2.7.7.65 | MetaCyc_GI1P_619_MONOMER or MetaCyc_GI1P_756_MONOMER or MetaCyc_GI1P_980_MONOMER or MetaCyc_GI1P_1089_MONOMER or MetaCyc_GI1P_1327_MONOMER or MetaCyc_GI1P_1337_MONOMER or MetaCyc_GI1P_1348_MONOMER or MetaCyc_GI1P_1468_MONOMER or MetaCyc_GI1P_1819_MONOMER or MetaCyc_GI1P_2318_MONOMER or MetaCyc_GI1P_3085_MONOMER or MetaCyc_GI1P_4509_MONOMER or MetaCyc_GI1P_5019_MONOMER or MetaCyc_GI1P_5358_MONOMER or MetaCyc_GI1P_5970_MONOMER | -
MNXR63945_i | H(+) + diphosphate(3-) + GTP <=> H(+) + guanosine 3'-diphosphate 5'-triphosphate + H2O | intracellular | 3.1.7.2 | MetaCyc_GI1P_4518_MONOMER | -
MNXR21397_i | H(+) + diphosphate(3-) + N-acetylmuramoyl-L-alanyl-D-isoglutaminyl-N-(β-D-asparaginyl)-L-lysyl-D-alanyl-D-alanine-diphosphoundecaprenyl-N-acetylglucosamine + AMP <=> N-acetylmuramoyl-L-alanyl-D-isoglutaminyl-N-(β-D-asparatyl)-L-lysyl-D-alanyl-D-alanine-diphosphoundecaprenyl-N-acetylglucosamine + NH4(+) + ATP | intracellular | 6.3.1.- | MetaCyc_GI1P_969_MONOMER or MetaCyc_GI1P_3832_MONOMER or MetaCyc_GI1P_4248_MONOMER or MetaCyc_GI1P_5843_MONOMER | -
MNXR1423_i: D-alanine:oxygen oxidoreductase (deaminating) | NH4(+) + hydrogen peroxide + pyruvate <=> D-alanine zwitterion + H2O + dioxygen | intracellular | 1.4.3.19, 1.4.3.3 | MetaCyc_GI1P_5296_MONOMER | -
MNXR612_i: D-Ala-D-Ala dipeptidase | H2O + D-alanyl-D-alanine <=> 2 D-alanine zwitterion | intracellular | 3.4.13.22, 3.4.17.14 | MetaCyc_GI1P_3096_MONOMER | -
MNXR62356_i | H(+) + a peptidoglycan tetramer with L,D cross-links (L-lys-D-Asn-L-Lys) + 4 D-alanine zwitterion + Undecaprenyl diphosphate <=> 2 a peptidoglycan dimer (tetrapeptide) + 3 H2O | intracellular | 3.4.16.- | - | -
MNXR21182_i | 4 H2O + 2 a peptidoglycan dimer (mycobacteria) <=> H(+) + a peptidoglycan with D,D cross-links (mycobacteria) + 4 D-alanine zwitterion + ω, mono-trans,octa-cis-decaprenyl diphosphate | intracellular | - | MetaCyc_GI1P_4221_MONOMER | -
MNXR21372_i | H(+) + ω, mono-trans,octa-cis-decaprenyl diphosphate + a peptidoglycan dimer (mycobacteria) <=> 2 N-acetylglucosamine--N-acetylmuramyl-(pentapeptide) pyrophosphoryl-decaprenol | intracellular | 2.4.1.- | MetaCyc_GI1P_68_MONOMER or MetaCyc_GI1P_4221_MONOMER or MetaCyc_GI1P_4446_MONOMER | -
MNXR62270_i | H(+) + N-acetylglucosamine--N-acetylmuramyl-(pentapeptide) pyrophosphoryl-decaprenol + UDP <=> N-acetylmuramoyl-pentapeptide-diphospho-decaprenol + UDP-N-acetyl-alpha-D-glucosamine(2-) | intracellular | 2.4.1.227 | MetaCyc_GI1P_4441_MONOMER | -
MNXR62269_i | UDP-N-acetylmuramoyl-L-alanyl-D-glutamyl-6-carboxy-L-lysyl-D-alanyl-D-alanine + trans,octacis-decaprenyl phosphate <=> N-acetylmuramoyl-pentapeptide-diphospho-decaprenol + UMP(2-) | intracellular | 2.7.8.- | MetaCyc_GI1P_4443_MONOMER | -
MNXR37391_i | ditrans,octacis-undecaprenyl phosphate + UDP-N-acetylmuramoyl-L-alanyl-γ-D-glutamyl-L-lysyl-D-alanine <=> N-acetylmuramoyl-L-alanyl-γ-D-glutamyl-L-lysyl- D-alanyl-diphosphoundecaprenol + UMP(2-) | intracellular | 2.7.8.13 | MetaCyc_GI1P_4443_MONOMER | -
MNXR62354_i | H(+) + N-acetylmuramoyl-L-alanyl-D-glutamyl-L-lysyl-D-alanine-diphosphoundecaprenyl-N-acetylglucosamine + UDP <=> N-acetylmuramoyl-L-alanyl-γ-D-glutamyl-L-lysyl- D-alanyl-diphosphoundecaprenol + UDP-N-acetyl-alpha-D-glucosamine(2-) | intracellular | 2.4.1.227 | - | -
MNXR61204_i: UDP-N-acetyl-D-glucosamine:1D-myo-inositol 3-phosphate alpha-D-glycosyltransferase | H(+) + UDP + 1D-myo-inositol 2-acetamido-2-deoxy-alpha-D-glucopyranoside 3-phosphate(2-) <=> UDP-N-acetyl-alpha-D-glucosamine(2-) + 1D-myo-inositol 3-phosphate(2-) | intracellular | 2.4.1.250 | MetaCyc_GI1P_5494_MONOMER | -
MNXR36198_i | UDP-N-acetylmuramoyl-L-alanyl-gamma-D-glutamyl-L-lysyl-D-alanyl-D-alanine(3-) + ditrans,octacis-undecaprenyl phosphate <=> undecaprenyldiphosphonato-N-acetylmuramoyl-L-alanyl-D-gamma-glutamyl-L-lysyl-D-alanyl-D-alanine + UMP(2-) | intracellular | 2.7.8.13 | MetaCyc_GI1P_4443_MONOMER | -
MNXR21181_i | 4 H2O + 2 a peptidoglycan dimer (mycobacteria) <=> H(+) + a peptidoglycan with L,D cross-links (mycobacteria) + 4 D-alanine zwitterion + ω, mono-trans,octa-cis-decaprenyl diphosphate | intracellular | - | - | -
MNXR60968_i: UDP-N-acetylmuramoyl-L-alanyl-D-glutamyl-6-carboxy-L-lysyl-D-alanyl-D-alanine carboxypeptidase | D-alanine zwitterion + UDP-N-acetylmuramoyl-L-alanyl-D-glutamyl-meso-2,6-diaminoheptanedioate-D-alanine(4-) <=> UDP-N-acetylmuramoyl-L-alanyl-D-glutamyl-6-carboxy-L-lysyl-D-alanyl-D-alanine + H2O | intracellular | 3.4.17.8 | MetaCyc_GI1P_2013_MONOMER or MetaCyc_GI1P_5687_MONOMER | -
MNXR62348_i | a peptidoglycan dimer (meso-diaminopimelate containing) + 2 H2O <=> a peptidoglycan with D,D cross-links (meso-diaminopimelate containing) + 2 D-alanine zwitterion + Undecaprenyl diphosphate | intracellular | 3.4.16.4 | MetaCyc_GI1P_2620_MONOMER or MetaCyc_GI1P_4030_MONOMER or MetaCyc_GI1P_5687_MONOMER | -
MNXR62358_i | H(+) + a peptidoglycan with D,D cross-link (E. faecium) + 4 D-alanine zwitterion + Undecaprenyl diphosphate <=> 2 a peptidoglycan dimer (E. faeciums) + 3 H2O | intracellular | 3.4.16.4 | MetaCyc_GI1P_2620_MONOMER or MetaCyc_GI1P_4030_MONOMER or MetaCyc_GI1P_5687_MONOMER | -
MNXR62357_i | H(+) + a peptidoglycan dimer (E. faeciums) + Undecaprenyl diphosphate <=> 2 N-acetylmuramoyl-L-alanyl-D-isoglutaminyl-N-(β-D-asparaginyl)-L-lysyl-D-alanyl-D-alanine-diphosphoundecaprenyl-N-acetylglucosamine | intracellular | 2.4.1.129 | MetaCyc_GI1P_68_MONOMER or MetaCyc_GI1P_4221_MONOMER or MetaCyc_GI1P_4446_MONOMER | -
MNXR62278_i | H(+) + a peptidoglycan with D,D cross-link (S. aureus) + 4 D-alanine zwitterion + Undecaprenyl diphosphate <=> 2 a peptidoglycan dimer (S. aureus) + 3 H2O | intracellular | 3.4.16.4 | MetaCyc_GI1P_2620_MONOMER or MetaCyc_GI1P_4030_MONOMER or MetaCyc_GI1P_5687_MONOMER | -
MNXR62347_i | H(+) + a peptidoglycan dimer (S. aureus) + Undecaprenyl diphosphate <=> 2 undecaprenyldiphospho-N-acetyl-(N-acetylglucosaminyl)muramoyl-L-alanyl-D-isoglutaminyl-(glycyl)5-L-lysyl-D-alanyl-D-alanine | intracellular | 2.4.1.129 | MetaCyc_GI1P_68_MONOMER or MetaCyc_GI1P_4221_MONOMER or MetaCyc_GI1P_4446_MONOMER | -
MNXR35070_i | D-alanine zwitterion + UDP-N-acetylmuramoyl-L-alanyl-γ-D-glutamyl-L-lysyl-D-alanine <=> UDP-N-acetylmuramoyl-L-alanyl-gamma-D-glutamyl-L-lysyl-D-alanyl-D-alanine(3-) + H2O | intracellular | 3.4.17.14 | MetaCyc_GI1P_5687_MONOMER | -
MNXR26369_i | H(+) + UDP-N-acetylmuramoyl-L-alanyl-gamma-D-glutamyl-L-lysyl-D-alanyl-D-alanine(3-) + ADP + phosphate <=> ATP + D-alanyl-D-alanine + UDP-N-acetylmuramoyl-L-alanyl-D-gamma-glutamyl-L-lysine(3-) | intracellular | 6.3.2.10 | MetaCyc_GI1P_4444_MONOMER | -
MNXR19851_i | D-alanine zwitterion + a N-acetylglucosamine--N-acetylmuramyl-(tetrapeptide) pyrophosphoryl-undecaprenol <=> a lipid II + H2O | intracellular | 3.4.16.4 | MetaCyc_GI1P_2620_MONOMER or MetaCyc_GI1P_4030_MONOMER or MetaCyc_GI1P_5687_MONOMER | -
MNXR63920_i | H(+) + a peptidoglycan dimer (meso-diaminopimelate containing) + Undecaprenyl diphosphate <=> 2 N-acetylmuramoyl-L-alanyl-D-glutamyl-meso-2,6-diaminopimelyl-D-alanyl-D-alanine-diphosphoundecaprenyl-N-acetylglucosamine | intracellular | 2.4.1.129 | MetaCyc_GI1P_68_MONOMER or MetaCyc_GI1P_4221_MONOMER or MetaCyc_GI1P_4446_MONOMER | -
MNXR61525_i | undecaprenyldiphosphonato-N-acetyl-(N-acetylglucosaminyl)muramoyl-L-alanyl-gamma-D-glutamyl-L-lysyl-D-alanyl-D-alanine + peptidoglycan <=> peptidoglycan + Undecaprenyl diphosphate | intracellular | 2.4.1.129 | MetaCyc_GI1P_68_MONOMER or MetaCyc_GI1P_4221_MONOMER or MetaCyc_GI1P_4446_MONOMER | -
MNXR61806_i | H2O + peptidoglycan <=> N-acetylmuramate + a peptide | intracellular | 3.4.24.32, 3.5.1.28 | MetaCyc_GI1P_3461_MONOMER | -
MNXR61739_i | H2O + a peptide <=> an L-amino acid + a peptide | intracellular | 3.4.11.1, 3.4.11.14, 3.4.11.16, 3.4.11.9, 3.4.16.5, 3.4.17.1, 3.4.17.18, 3.4.17.19 | MetaCyc_GI1P_720_MONOMER or MetaCyc_GI1P_4249_MONOMER | -
MNXR14790_i: L-Ornithine:2-oxo-acid aminotransferase | L-ornithinium(1+) + a 2-oxocarboxylate <=> L-glutamic 5-semialdehyde zwitterion + an L-amino acid | intracellular | 2.6.1.13 | MetaCyc_GI1P_5062_MONOMER | -
MNXR14764_i: amino-acid racemase | an L-amino acid <=> a D-amino acid | intracellular | 5.1.1.10 | MetaCyc_GI1P_556_MONOMER | -
MNXR61740_i | an L-amino acid + a peptide <=> a peptide | intracellular | 3.4.11.10, 3.4.11.24 | MetaCyc_GI1P_2939_MONOMER | -
MNXR61786_i | H2O + a peptide with a leader sequence <=> a leader sequence + a peptide | intracellular | 3.4.21.89 | MetaCyc_GI1P_1430_MONOMER or MetaCyc_GI1P_1431_MONOMER | -
MNXR62447_i | a peptide + a protein c-terminal S-farnesyl-L-cysteine <=> a protein S-farnesyl-L-cysteine | intracellular | 3.4.24.84 | MetaCyc_GI1P_4515_MONOMER | -
MNXR61742_i | protein polypeptide chain <=> a peptide | intracellular | 3.4.11.15, 3.4.11.20, 3.4.11.21, 3.4.11.3, 3.4.11.6, 3.4.18.1, 3.4.21.-, 3.4.21.1, 3.4.21.10, 3.4.21.100, 3.4.21.102, 3.4.21.103, 3.4.21.106, 3.4.21.107, 3.4.21.108, 3.4.21.109, 3.4.21.112, 3.4.21.117, 3.4.21.118, 3.4.21.12, 3.4.21.19, 3.4.21.2, 3.4.21.20, 3.4.21.25, 3.4.21.26, 3.4.21.3, 3.4.21.34, 3.4.21.35, 3.4.21.36, 3.4.21.37, 3.4.21.39, 3.4.21.4, 3.4.21.48, 3.4.21.49, 3.4.21.50, 3.4.21.53, 3.4.21.57, 3.4.21.59, 3.4.21.61, 3.4.21.62, 3.4.21.63, 3.4.21.64, 3.4.21.65, 3.4.21.66, 3.4.21.67, 3.4.21.70, 3.4.21.71, 3.4.21.76, 3.4.21.78, 3.4.21.79, 3.4.21.80, 3.4.21.81, 3.4.21.82, 3.4.21.90, 3.4.21.91, 3.4.21.92, 3.4.21.93, 3.4.21.94, 3.4.21.96, 3.4.21.97, 3.4.21.99, 3.4.22.1, 3.4.22.10, 3.4.22.15, 3.4.22.16, 3.4.22.2, 3.4.22.25, 3.4.22.27, 3.4.22.3, 3.4.22.30, 3.4.22.31, 3.4.22.32, 3.4.22.33, 3.4.22.34, 3.4.22.35, 3.4.22.37, 3.4.22.38, 3.4.22.39, 3.4.22.41, 3.4.22.42, 3.4.22.43, 3.4.22.44, 3.4.22.46, 3.4.22.47, 3.4.22.48, 3.4.22.50, 3.4.22.51, 3.4.22.52, 3.4.22.6, 3.4.22.67, 3.4.22.7, 3.4.22.8, 3.4.23.1, 3.4.23.12, 3.4.23.16, 3.4.23.18, 3.4.23.19, 3.4.23.2, 3.4.23.20, 3.4.23.21, 3.4.23.22, 3.4.23.23, 3.4.23.24, 3.4.23.25, 3.4.23.26, 3.4.23.28, 3.4.23.29, 3.4.23.3, 3.4.23.30, 3.4.23.31, 3.4.23.32, 3.4.23.34, 3.4.23.40, 3.4.23.41, 3.4.23.42, 3.4.23.44, 3.4.23.47, 3.4.23.49, 3.4.23.5, 3.4.24.1, 3.4.24.11, 3.4.24.12, 3.4.24.15, 3.4.24.17, 3.4.24.18, 3.4.24.20, 3.4.24.21, 3.4.24.22, 3.4.24.23, 3.4.24.24, 3.4.24.25, 3.4.24.26, 3.4.24.27, 3.4.24.28, 3.4.24.29, 3.4.24.30, 3.4.24.31, 3.4.24.33, 3.4.24.34, 3.4.24.35, 3.4.24.36, 3.4.24.37, 3.4.24.38, 3.4.24.39, 3.4.24.40, 3.4.24.41, 3.4.24.42, 3.4.24.43, 3.4.24.44, 3.4.24.45, 3.4.24.46, 3.4.24.47, 3.4.24.48, 3.4.24.49, 3.4.24.50, 3.4.24.51, 3.4.24.52, 3.4.24.53, 3.4.24.54, 3.4.24.6, 3.4.24.60, 3.4.24.61, 3.4.24.62, 3.4.24.63, 3.4.24.65, 3.4.24.66, 3.4.24.67, 3.4.24.69, 3.4.24.72, 3.4.24.73, 3.4.24.74, 3.4.24.78, 3.4.24.81, 3.4.24.83, 3.4.24.85, 3.4.25.1, 5.3.4.1 | MetaCyc_GI1P_3835_MONOMER or MetaCyc_GI1P_3671_MONOMER or MetaCyc_GI1P_1139_MONOMER or MetaCyc_GI1P_706_MONOMER or MetaCyc_GI1P_4806_MONOMER or MetaCyc_GI1P_4807_MONOMER | -
MNXR61747_i | L-proline + a peptide <=> a L-prolyl peptide + H2O | intracellular | 3.4.11.5 | MetaCyc_GI1P_1226_MONOMER | -
MNXR61809_i | H2O + a O-sialoglycoprotein <=> a peptide | intracellular | 3.4.24.57 | MetaCyc_GI1P_5423_MONOMER | -
MNXR61744_i | H2O + a protein with N-terminal methionine <=> L-methionine zwitterion + a peptide | intracellular | 3.4.11.18 | MetaCyc_GI1P_1489_MONOMER or MetaCyc_GI1P_1793_MONOMER or MetaCyc_GI1P_5314_MONOMER | -
MNXR63596_i | thioredoxin + a protein-L-methionine-(S)-S-oxide <=> thioredoxin disulfide + H2O + L-methionine zwitterion | intracellular | 1.8.4.11 | MetaCyc_GI1P_970_MONOMER | -
MNXR9234_i: S-adenosyl-L-methionine:chloride adenosyltransferase | 5'-chloro-5'-deoxyadenosine + L-methionine zwitterion <=> S-adenosyl-L-methionine + Cl(-) | intracellular | 2.5.1.94 | - | -
MNXR37817_i | S-adenosyl-L-homocysteine + cobalt-precorrin-5A <=> S-adenosyl-L-methionine + cobalt-precorrin-4 | intracellular | 2.1.1.133 | MetaCyc_GI1P_4857_MONOMER | -
MNXR37816_i | H(+) + S-adenosyl-L-methionine + cobalt-precorrin-3 <=> S-adenosyl-L-homocysteine + cobalt-precorrin-4 | intracellular | 2.1.1.131 | - | -
MNXR37815_i | H(+) + S-adenosyl-L-homocysteine + cobalt-precorrin-3 <=> S-adenosyl-L-methionine + cobalt-precorrin-2 | intracellular | 2.1.1.151 | - | -
MNXR24277_i | S-adenosyl-L-homocysteine + a methylated ribosomal protein L11 <=> S-adenosyl-L-methionine + a non-methylated ribosomal protein L11 | intracellular | - | MetaCyc_GI1P_1711_MONOMER | -
MNXR8095_i: S-adenosyl-L-methionine:fluoride adenosyltransferase | 5'-deoxy-5'-fluoroadenosine + L-methionine zwitterion <=> S-adenosyl-L-methionine + fluoride | intracellular | 2.5.1.63 | - | -
MNXR6785_i: chloride:oxygen oxidoreductase | dioxygen + Cl(-) <=> chlorite | intracellular | 1.13.11.49 | MetaCyc_GI1P_1657_MONOMER | -
MNXR61474_i | thioredoxin + a protein-L-methionine-(R)-S-oxide <=> thioredoxin disulfide + H2O + L-methionine zwitterion | intracellular | 1.8.4.12 | MetaCyc_GI1P_970_MONOMER or MetaCyc_GI1P_1664_MONOMER | -
MNXR3501_i: L-methionine:thioredoxin-disulfide S-oxidoreductase [L-methionine (R)-S-oxide-forming] | thioredoxin + L-methionine (R)-S-oxide zwitterion <=> thioredoxin disulfide + H2O + L-methionine zwitterion | intracellular | 1.8.4.14 | MetaCyc_GI1P_1664_MONOMER | -
MNXR7457_i: 2'-Deoxyribonucleoside diphosphate:oxidized-thioredoxin 2'-oxidoreductase | thioredoxin + ribonucleoside diphosphate <=> thioredoxin disulfide + H2O + 2'-deoxyribonucleoside diphosphate | intracellular | 1.17.4.1 | MetaCyc_GI1P_2781_MONOMER or MetaCyc_GI1P_2782_MONOMER or MetaCyc_GI1P_1589_MONOMER | -
MNXR64198_i | thioredoxin <=> thioredoxin disulfide + 2 e(-) | intracellular | - | - | -
MNXR61783_i | oligopeptide <=> a peptide | intracellular | 3.4.21.83, 3.4.24.16, 3.4.24.70 | MetaCyc_GI1P_277_MONOMER | -
MNXR61754_i | H2O + protein polypeptide chain <=> a peptide + dipeptide | intracellular | 3.4.14.11 | MetaCyc_GI1P_2877_MONOMER or MetaCyc_GI1P_4151_MONOMER | -
MNXR61753_i | H2O + polypeptide <=> a peptide + tripeptide | intracellular | 3.4.14.10, 3.4.14.9 | MetaCyc_GI1P_922_MONOMER | -
MNXR61699_i | H2O + peptidoglycan <=> N-acetyl-D-glucosamine + a peptidoglycan with cleaved N-acetyl-glucosamine | intracellular | 3.2.1.17 | MetaCyc_GI1P_887_MONOMER | -
MNXR62645_i | H2O + beta-D-GlcpNAc-(1->4)-beta-D-GlcpNAc-(1->4)-beta-D-GlcpNAc <=> N-acetyl-D-glucosamine + N,N'-diacetylchitobiose | intracellular | 3.2.1.52 | MetaCyc_GI1P_4716_MONOMER | -
MNXR37580_i | H2O + chitin <=> N,N'-diacetylchitobiose | intracellular | 3.2.1.- | MetaCyc_GI1P_2824_MONOMER or MetaCyc_GI1P_4482_MONOMER | -
MNXR62643_i | H2O + chitodextrin <=> N,N'-diacetylchitobiose | intracellular | 3.2.1.14 | MetaCyc_GI1P_2824_MONOMER or MetaCyc_GI1P_4482_MONOMER | -
MNXR37809_i | 2 H(+) + dioxygen + L-tryptophan zwitterion <=> N-formylkynurenine | intracellular | 1.13.11.11, 1.13.11.52 | MetaCyc_GI1P_4842_MONOMER | -
MNXR60567_i: geranylgeranyl-diphosphate:geranylgeranyl-diphosphate geranylgeranyltransferase | 2 Geranylgeranyl diphosphate <=> 2 diphosphate(3-) + all-trans-phytoene | intracellular | 2.5.1.-, 2.5.1.99 | MetaCyc_GI1P_202_MONOMER | -
MNXR14612_i | diphosphate(3-) + RNA <=> RNA + ribonucleoside triphosphate | intracellular | 2.7.7.48, 2.7.7.6 | MetaCyc_GI1P_667_MONOMER or MetaCyc_GI1P_1672_MONOMER or MetaCyc_GI1P_2119_MONOMER or MetaCyc_GI1P_3393_MONOMER or MetaCyc_GI1P_5307_MONOMER or MetaCyc_GI1P_5344_MONOMER or MetaCyc_GI1P_5345_MONOMER | -
MNXR17217_i | RNA + ribonucleoside diphosphate <=> RNA + phosphate | intracellular | 2.7.7.56, 2.7.7.8 | MetaCyc_GI1P_1511_MONOMER or MetaCyc_GI1P_1184_MONOMER | -
MNXR61660_i | RNA + H2O <=> a 3' phosphooligonucleotide + nucleoside 3'-phosphate | intracellular | 3.1.27.1, 3.1.27.5 | MetaCyc_GI1P_4590_MONOMER or MetaCyc_GI1P_4785_MONOMER or MetaCyc_GI1P_5504_MONOMER | -
MNXR8314_i: ATP:nucleoside-diphosphate phosphotransferase | H(+) + ATP + ribonucleoside diphosphate <=> ribonucleoside triphosphate + ADP | intracellular | 2.7.4.6 | MetaCyc_GI1P_4794_MONOMER | -
MNXR55353_i | diphosphate(3-) + (Z)-15-tetracosenoyl-CoA + AMP <=> CoA + ATP + nervonate | intracellular | 6.2.1.3 | MetaCyc_GI1P_1271_MONOMER or MetaCyc_GI1P_2908_MONOMER | -
MNXR55148_i | H(+) + ATP + coenzyme gamma-F420-2(4-) <=> H(+) + diphosphate(3-) + coenzyme F390 (adenosine) | intracellular | - | MetaCyc_GI1P_3510_MONOMER | -
RXN66-484 | pristanate + CoA + ATP <=> pristanoyl-CoA + diphosphate(3-) + AMP | intracellular | - | MetaCyc_GI1P_1271_MONOMER or MetaCyc_GI1P_2908_MONOMER | -
RXN66-480 | phytenate: C20H37O2 + ATP + CoA <=> phytenoyl-CoA: C41H68N7O17P3S + AMP + diphosphate(3-) | intracellular | - | MetaCyc_GI1P_1271_MONOMER or MetaCyc_GI1P_2908_MONOMER | -
MNXR1994_i | caprate + CoA + ATP <=> diphosphate(3-) + AMP + decanoyl-CoA | intracellular | 6.2.1.3 | MetaCyc_GI1P_1271_MONOMER or MetaCyc_GI1P_2908_MONOMER | -
MNXR2010_i | diphosphate(3-) + AMP + oleoyl-CoA(4-) <=> CoA + ATP + oleate | intracellular | 6.2.1.3 | MetaCyc_GI1P_1271_MONOMER or MetaCyc_GI1P_2908_MONOMER | -
MNXR62631_i | H2O + a dietary all-trans-retinyl ester <=> oleate + all-trans-retinol | intracellular | 3.1.1.3 | MetaCyc_GI1P_2632_MONOMER or MetaCyc_GI1P_4394_MONOMER | -
MNXR22237_i | H2O + an all-trans-retinyl ester <=> oleate + all-trans-retinol | intracellular | 3.1.1.1 | MetaCyc_GI1P_2995_MONOMER or MetaCyc_GI1P_3007_MONOMER | -
MNXR22988_i | diphosphate(3-) + AMP + acyl-CoA <=> CoA + ATP + oleate | intracellular | 6.2.1.3 | MetaCyc_GI1P_1271_MONOMER or MetaCyc_GI1P_2908_MONOMER | -
MNXR62726_i | diphosphate(3-) + AMP + eicosapentaenoyl-CoA <=> CoA + all-cis-5,8,11,14,17-icosapentaenoate + ATP | intracellular | 6.2.1.3 | MetaCyc_GI1P_1271_MONOMER or MetaCyc_GI1P_2908_MONOMER | -
MNXR62670_i | 2 H(+) + 3-oxocholest-4-en-26-oate + CoA + ATP <=> diphosphate(3-) + AMP + 3-oxocholest-4-en-26-oyl-CoA | intracellular | 6.2.1.3 | MetaCyc_GI1P_1271_MONOMER or MetaCyc_GI1P_2908_MONOMER | -
MNXR55347_i | diphosphate(3-) + AMP + α-linolenoyl-CoA <=> CoA + ATP + alpha-linolenate | intracellular | 6.2.1.3 | MetaCyc_GI1P_1271_MONOMER or MetaCyc_GI1P_2908_MONOMER | -
MNXR20176_i | a biotinylated [BCCP monomer] + diphosphate(3-) + AMP <=> a [biotin-carboxyl-carrier protein monomer] + ATP + biotin | intracellular | 6.3.4.15 | MetaCyc_GI1P_893_MONOMER | -
MNXR22341_i | diphosphate(3-) + AMP + 3-[(3aS,4S,7aS)-7a-methyl-1,5-dioxo-octahydro-1H-inden-4-yl]propanoyl-CoA <=> CoA + ATP + 9,17-dioxo-1,2,3,4,10,19-hexanorandrostan-5-oate | intracellular | 6.2.1.3 | MetaCyc_GI1P_1271_MONOMER or MetaCyc_GI1P_2908_MONOMER | -
MNXR63196_i | 2 H(+) + diphosphate(3-) + AMP + a [tRNAIle2]-2-lysidine34 <=> a [tRNAIle2]-cytidine34 + ATP + L-lysinium(1+) | intracellular | 6.3.4.19 | MetaCyc_GI1P_5685_MONOMER | -
MNXR24218_i | L-lysinium(1+) <=> (R)-β-lysine | intracellular | 5.4.3.- | MetaCyc_GI1P_3178_MONOMER | -
MNXR2015_i | diphosphate(3-) + AMP + linoleoyl-CoA(4-) <=> CoA + linoleate + ATP | intracellular | 6.2.1.3 | MetaCyc_GI1P_1271_MONOMER or MetaCyc_GI1P_2908_MONOMER | -
RXN66-483 | a 2-methyl branched 2,3,4-saturated fatty acid: + CoA + ATP <=> a 2-methyl branched 2,3,4-saturated fatty acyl-CoA: + diphosphate(3-) + AMP | intracellular | - | MetaCyc_GI1P_1271_MONOMER or MetaCyc_GI1P_2908_MONOMER | -
MNXR2041_i | diphosphate(3-) + AMP + octanoyl-CoA(4-) <=> CoA + ATP + octanoate | intracellular | 6.2.1.2, 6.2.1.3 | MetaCyc_GI1P_1271_MONOMER or MetaCyc_GI1P_2908_MONOMER | -
MNXR55232_i | 2-Amino-4-hydroxy-6-hydroxymethyl-7,8-dihydropteridine diphosphate + 4-(β-D-ribofuranosyl)aminobenzene-5'-phosphate <=> 2 H(+) + diphosphate(3-) + 7,8-H2pterin-6-yl-methyl-4-(β-D-ribofuranosyl)aminobenzene 5'-phosphate | intracellular | - | MetaCyc_GI1P_712_MONOMER or MetaCyc_GI1P_5669_MONOMER | -
MNXR24306_i | a polycistronic tRNA precursor <=> a polycistronic tRNA precursor + a tRNA precursor with a 5' extension and a long 3' trailer | intracellular | 3.1.26.12 | MetaCyc_GI1P_4785_MONOMER or MetaCyc_GI1P_5504_MONOMER | -
MNXR63160_i | H2O + 4-hydroxy-2-nonenal-[Cys-Gly] conjugate <=> glycine + 4-hydroxy-2-nonenal-[L-Cys] conjugate | intracellular | 3.4.11.2 | MetaCyc_GI1P_4776_MONOMER or MetaCyc_GI1P_4828_MONOMER | -
MNXR36124_i | S-alkyl-L-cysteine + glycine <=> a [Cys-Gly]-S-conjugate + H2O | intracellular | 3.4.11.2 | MetaCyc_GI1P_4776_MONOMER or MetaCyc_GI1P_4828_MONOMER | -
MNXR21669_i | H2O + 5-chloro-4-hydroxy-2-oxopentanoate <=> 5-chloro-5-deoxy-D-ribonate | intracellular | 4.2.1.- | MetaCyc_GI1P_1347_MONOMER | -
MNXR21666_i | H(+) + 5-chloro-5-deoxy-D-ribonate <=> 5-chloro-5-deoxy-D-ribono-γ-lactone + H2O | intracellular | - | - | -
MNXR36807_i | 1-ammonio-1-deoxy-scyllo-inositol + 2-oxoglutaramate <=> L-glutamine zwitterion + 2D-2,3,5/4,6-pentahydroxycyclohexanone | intracellular | 2.6.1.50 | MetaCyc_GI1P_4046_MONOMER | -
MNXR37110_i | ATP + an N10-formyl-tetrahydrofolate + L-glutamate <=> ADP + an N10-formyl-tetrahydrofolate + phosphate | intracellular | 6.3.2.17 | MetaCyc_GI1P_4797_MONOMER | -
MNXR22733_i | 5,10-methenyl-tetrahydropteroyl-[γ-Glu](n) + H2O <=> an N10-formyl-tetrahydrofolate | intracellular | 3.5.4.9 | MetaCyc_GI1P_3503_MONOMER or MetaCyc_GI1P_5201_MONOMER | -
MNXR37935_i | a 5,10-methylene-tetrahydrofolate + ATP + L-glutamate <=> a 5,10-methylene-tetrahydrofolate + ADP + phosphate | intracellular | 6.3.2.17 | MetaCyc_GI1P_4797_MONOMER | -
MNXR37108_i | a tetrahydrofolate-glutamate + ATP + L-glutamate <=> a tetrahydrofolate-glutamate + ADP + phosphate | intracellular | 6.3.2.17 | MetaCyc_GI1P_4797_MONOMER | -
MNXR21811_i | 3 H2O + [DsrC] persulfide <=> HSO(3)(-) + a DsrC protein with an intramolecular disulfide bond | intracellular | 1.8.99.1 | MetaCyc_GI1P_5099_MONOMER | -
MNXR37478_i | a DsrC protein with an intramolecular disulfide bond + hydrogen sulfide <=> [DsrC] persulfide | intracellular | - | - | -
MNXR4427_i: methanol:hydrogen-peroxide oxidoreductase | 2 H2O + formaldehyde <=> methanol + hydrogen peroxide | intracellular | 1.11.1.21, 1.11.1.6, 1.11.1.7 | VAB18032_19285 or VAB18032_18710 or VAB18032_24290 | -
MNXR21002_i | H(+) + methanol + indole-3-acetate <=> methyl indole-3-acetate + H2O | intracellular | 3.1.1.1 | MetaCyc_GI1P_2995_MONOMER or MetaCyc_GI1P_3007_MONOMER | -
MNXR62209_i | H2O + methyl (-)-jasmonate <=> H(+) + methanol + jasmonate | intracellular | 3.1.1.1 | MetaCyc_GI1P_2995_MONOMER or MetaCyc_GI1P_3007_MONOMER | -
MNXR24752_i | H(+) + methanol + salicylate <=> methyl salicylate + H2O | intracellular | 3.1.1.1 | MetaCyc_GI1P_2995_MONOMER or MetaCyc_GI1P_3007_MONOMER | -
MNXR18591_i: R09093 | (6R)-5,10-methylenetetrahydrofolate + H2O <=> formaldehyde + (6S)-5,6,7,8-tetrahydrofolate | intracellular | - | - | -
MNXR62026_i | (6S)-5,6,7,8-tetrahydrofolate + N-formylmethionyl-tRNA(fMet) <=> 10-formyltetrahydrofolate(2-) + L-methionyl-tRNA(fMet) | intracellular | 2.1.2.9 | MetaCyc_GI1P_2126_MONOMER | -
MNXR22911_i | H2O + a trans-2-enoyl-CoA <=> a (3R)-3-hydroxyacyl-CoA | intracellular | 4.2.1.119 | MetaCyc_GI1P_190_MONOMER or MetaCyc_GI1P_717_MONOMER or MetaCyc_GI1P_1308_MONOMER or MetaCyc_GI1P_2658_MONOMER or MetaCyc_GI1P_2676_MONOMER or MetaCyc_GI1P_4279_MONOMER or MetaCyc_GI1P_4759_MONOMER or MetaCyc_GI1P_5596_MONOMER | -